spheroidene and spheroidenone biosynthesis in an organism or community that the file does not name
Subsystem of Generated from BioCyc Pathway/Genome Database (bernardnguyen/RetSynth), a genome-scale metabolic model of an organism or community that the file does not name. It holds 7 reactions and 6 genes.

reaction | equation | compartment | EC | gene rule | PMID
rxn07363 | all-trans neurosporene + H2O => 1-hydroxyneurosporene | CCO-CYTOSOL | 4.2.1.131 | (G-12167) or (G-11380) | -
rxn07364 | 1-hydroxyneurosporene + S-adenosyl-L-methionine => methoxyneurosporene + S-adenosyl-L-homocysteine + H+ | CCO-CYTOSOL | 2.1.1.- | (G-12169) or (G-11383) | -
methoxyneurosporene 3,4-desaturase | methoxyneurosporene + oxygen + a reduced electron acceptor => spheroidene + 2 H2O + an oxidized electron acceptor | CCO-CYTOSOL | 1.14.99.- | G-11382 | -
spheroidene monooxygenase | spheroidene + 2 oxygen + 4 a reduced ferredoxin [iron-sulfur] cluster + 4 H+ => spheroiden-2-one + 3 H2O + 4 an oxidized ferredoxin [iron-sulfur] cluster | CCO-CYTOSOL | 1.14.15.9 | G-11386 | -
1-hydroxyneurosporene 3,4-desaturase | 1-hydroxyneurosporene + oxygen + a reduced electron acceptor => demethylspheroidene + 2 H2O + an oxidized electron acceptor | CCO-CYTOSOL | 1.14.99.- | G-11382 | -
rxn07366 | demethylspheroidene + S-adenosyl-L-methionine => spheroidene + S-adenosyl-L-homocysteine + H+ | CCO-CYTOSOL | 2.1.1.210 | (G-12169) or (G-11383) | -
RXN-15625 | 2,2-dihydroxyspheroidene => spheroiden-2-one + H2O | CCO-CYTOSOL | - | - | -

Genes: G-12167, G-11380, G-12169, G-11383, G-11382, G-11386